2572075.3 (emmamglass/PATHGENN): One carbon pool by folate
Organism: Campylobacter jejuni
6 reactions and 6 genes.
The model file names no subsystems; reactions are grouped by the subsystem or pathway that their identifiers have in BiGG, VMH, KEGG or MetaCyc, so a group may be only a fragment of its pathway.
The model names genes by KEGG entries, such as cje:Cj0098. These are probably homologs, not this organism's own genes.

reaction | equation | compartment | EC | gene rule | PMID
10-Formyltetrahydrofolate:L-methionyl-tRNA N-formyltransferase | 10-Formyltetrahydrofolate + L-Methionyl-tRNA <-> N-Formylmethionyl-tRNA + H+ + Tetrahydrofolate | cytosol | 2.1.2.9 | cje:Cj0098 or exm:U719_10860 | -
N2-Formyl-N1-(5-phospho-D-ribosyl)glycinamide formyltransferase | 2 H+ + Tetrahydrofolate + N-Formyl-GAR <-> GAR + H2O + 5-10-Methenyltetrahydrofolate | cytosol | 2.1.2.2 | cji:CJSA_0177 | -
Methenyltetrahydrofolate Cyclohydrolase | H+ + 10-Formyltetrahydrofolate <-> 5-10-Methenyltetrahydrofolate + H2O | cytosol | 3.5.4.9 | pbk:Back11_04660 or cjj:CJJ81176_0871 | -
Methylenetetrahydrofolate Dehydrogenase (Nadp+) | NADPH + 5-10-Methenyltetrahydrofolate <-> NADP + 5-10-Methylenetetrahydrofolate | cytosol | 1.5.1.5 | pbk:Back11_04660 or cjj:CJJ81176_0871 | -
5-Methyltetrahydrofolate:Nad+ Oxidoreductase | NADH + H+ + 5-10-Methylenetetrahydrofolate <-> NAD + 5-Methyltetrahydrofolate | cytosol | 1.5.1.20 | cje:Cj1202 | -
5,10-methylenetetrahydrofolate reductase (FADH)-(NADP) | NADPH + H+ + 5-10-Methylenetetrahydrofolate <-> NADP + 5-Methyltetrahydrofolate | cytosol | 1.5.1.20 | cje:Cj1202 | -